Pool reactions in Homo sapiens
Subsystem of ecModel (SysBioChalmers/EnzymeConstrained_humanModels), a genome-scale metabolic model of Homo sapiens. It holds 29 reactions and 13 genes.

- 0.0001 (10Z)-heptadecenoyl-CoA + 0.0001 (11Z)-docosenoyl-CoA + 0.0001 (11Z)-eicosenoyl-CoA + 0.0001 (11Z,14Z)-eicosadienoyl-CoA + 0.0001 (11Z,14Z,17Z)-eicosatrienoyl-CoA + 0.0001 (13Z)-docosenoyl-CoA + 0.0001 (13Z)-eicosenoyl-CoA + 0.0001 (13Z)-octadecenoyl-CoA + 0.0001 (13Z,16Z)-docosadienoyl-CoA + 0.0001 (15Z)-tetracosenoyl-CoA + 0.0008 (4Z,7Z,10Z,13Z,16Z)-docosapentaenoyl-CoA + 0.0268 (4Z,7Z,10Z,13Z,16Z,19Z)-docosahexaenoyl-CoA + 0.0001 (5Z,8Z,11Z)-eicosatrienoyl-CoA + 0.0068 (5Z,8Z,11Z,14Z,17Z)-eicosapentaenoyl-CoA + 0.0001 (6Z,9Z)-octadecadienoyl-CoA + 0.0024 (6Z,9Z,12Z,15Z)-octadecatetraenoyl-CoA + 0.0001 (6Z,9Z,12Z,15Z,18Z)-tetracosapentaenoyl-CoA + 0.0001 (6Z,9Z,12Z,15Z,18Z,21Z)-tetracosahexaenoyl-CoA + 0.0001 (7Z)-octadecenoyl-CoA + 0.0001 (7Z)-tetradecenoyl-CoA + 0.0008 (7Z,10Z,13Z,16Z)-docosatetraenoyl-CoA + 0.0053 (7Z,10Z,13Z,16Z,19Z)-docosapentaenoyl-CoA + 0.0001 (8Z,11Z)-eicosadienoyl-CoA + 0.0001 (8Z,11Z,14Z,17Z)-eicosatetraenoyl-CoA + 0.0001 (9E)-octadecenoyl-CoA + 0.0001 (9E)-tetradecenoyl-CoA + 0.0001 (9Z,12Z,15Z,18Z)-tetracosatetraenoyl-CoA + 0.0001 (9Z,12Z,15Z,18Z,21Z)-tetracosapentaenoyl-CoA + 0.0001 10,13,16,19-docosatetraenoyl-CoA + 0.0001 10,13,16-docosatrienoyl-CoA + 0.0001 12,15,18,21-tetracosatetraenoyl-CoA + 0.0001 13,16,19-docosatrienoyl-CoA + 0.0001 5-tetradecenoyl-CoA + 0.0288 7-hexadecenoyl-CoA + 0.0001 9-eicosenoyl-CoA + 0.0001 9-heptadecenoyl-CoA + 0.0544 arachidonyl-CoA + 0.0241 cis-vaccenoyl-CoA + 0.0091 dihomo-gamma-linolenoyl-CoA + 0.0001 docosanoyl-CoA + 0.0001 eicosanoyl-CoA + 0.0048 gamma-linolenoyl-CoA + 0.0001 heneicosanoyl-CoA + 0.0001 heptadecanoyl-CoA + 0.0001 hexacosanoyl-CoA + 0.0001 hexacosenoyl-CoA + 0.0001 lauroyl-CoA + 0.0031 linolenoyl-CoA + 0.16 linoleoyl-CoA + 0.0174 myristoyl-CoA + 0.0001 nonadecanoyl-CoA + 0.2632 oleoyl-CoA + 0.0001 palmitoleoyl-CoA + 0.27 palmitoyl-CoA + 0.0001 pentadecanoyl-CoA + 0.118 stearoyl-CoA + 0.0001 tetracosanoyl-CoA + 0.0001 tricosanoyl-CoA + 0.0001 tridecanoyl-CoA => acyl-CoA-CL pool in the cytosol. HMR_0545, no gene assigned.
- 0.0001 (10Z)-heptadecenoyl-CoA + 0.0001 (11Z)-docosenoyl-CoA + 0.0001 (11Z)-eicosenoyl-CoA + 0.0001 (11Z,14Z)-eicosadienoyl-CoA + 0.0001 (11Z,14Z,17Z)-eicosatrienoyl-CoA + 0.0001 (13Z)-docosenoyl-CoA + 0.0001 (13Z)-eicosenoyl-CoA + 0.0001 (13Z)-octadecenoyl-CoA + 0.0001 (13Z,16Z)-docosadienoyl-CoA + 0.0001 (15Z)-tetracosenoyl-CoA + 0.0016 (4Z,7Z,10Z,13Z,16Z)-docosapentaenoyl-CoA + 0.0081 (4Z,7Z,10Z,13Z,16Z,19Z)-docosahexaenoyl-CoA + 0.0001 (5Z,8Z,11Z)-eicosatrienoyl-CoA + 0.0003 (5Z,8Z,11Z,14Z,17Z)-eicosapentaenoyl-CoA + 0.0001 (6Z,9Z)-octadecadienoyl-CoA + 0.0025 (6Z,9Z,12Z,15Z)-octadecatetraenoyl-CoA + 0.0001 (6Z,9Z,12Z,15Z,18Z)-tetracosapentaenoyl-CoA + 0.0001 (6Z,9Z,12Z,15Z,18Z,21Z)-tetracosahexaenoyl-CoA + 0.0001 (7Z)-octadecenoyl-CoA + 0.0001 (7Z)-tetradecenoyl-CoA + 0.0032 (7Z,10Z,13Z,16Z)-docosatetraenoyl-CoA + 0.0018 (7Z,10Z,13Z,16Z,19Z)-docosapentaenoyl-CoA + 0.0001 (8Z,11Z)-eicosadienoyl-CoA + 0.0001 (8Z,11Z,14Z,17Z)-eicosatetraenoyl-CoA + 0.0001 (9E)-octadecenoyl-CoA + 0.0001 (9E)-tetradecenoyl-CoA + 0.0001 (9Z,12Z,15Z,18Z)-tetracosatetraenoyl-CoA + 0.0001 (9Z,12Z,15Z,18Z,21Z)-tetracosapentaenoyl-CoA + 0.0001 10,13,16,19-docosatetraenoyl-CoA + 0.0001 10,13,16-docosatrienoyl-CoA + 0.0001 12,15,18,21-tetracosatetraenoyl-CoA + 0.0001 13,16,19-docosatrienoyl-CoA + 0.0001 5-tetradecenoyl-CoA + 0.0229 7-hexadecenoyl-CoA + 0.0001 9-eicosenoyl-CoA + 0.0001 9-heptadecenoyl-CoA + 0.0521 arachidonyl-CoA + 0.0217 cis-vaccenoyl-CoA + 0.0023 dihomo-gamma-linolenoyl-CoA + 0.0001 docosanoyl-CoA + 0.0001 eicosanoyl-CoA + 0.003 gamma-linolenoyl-CoA + 0.0001 heneicosanoyl-CoA + 0.0001 heptadecanoyl-CoA + 0.0001 hexacosanoyl-CoA + 0.0001 hexacosenoyl-CoA + 0.0001 lauroyl-CoA + 0.0119 linolenoyl-CoA + 0.281 linoleoyl-CoA + 0.0024 myristoyl-CoA + 0.0001 nonadecanoyl-CoA + 0.4226 oleoyl-CoA + 0.0001 palmitoleoyl-CoA + 0.12 palmitoyl-CoA + 0.0001 pentadecanoyl-CoA + 0.0384 stearoyl-CoA + 0.0001 tetracosanoyl-CoA + 0.0001 tricosanoyl-CoA + 0.0001 tridecanoyl-CoA => acyl-CoA-LD-TG2 pool in the cytosol. HMR_0546, no gene assigned.
- 0.0001 (10Z)-heptadecenoyl-CoA + 0.0001 (11Z)-docosenoyl-CoA + 0.0001 (11Z)-eicosenoyl-CoA + 0.0001 (11Z,14Z)-eicosadienoyl-CoA + 0.0001 (11Z,14Z,17Z)-eicosatrienoyl-CoA + 0.0001 (13Z)-docosenoyl-CoA + 0.0001 (13Z)-eicosenoyl-CoA + 0.0001 (13Z)-octadecenoyl-CoA + 0.0001 (13Z,16Z)-docosadienoyl-CoA + 0.0001 (15Z)-tetracosenoyl-CoA + 0.0011 (4Z,7Z,10Z,13Z,16Z)-docosapentaenoyl-CoA + 0.0221 (4Z,7Z,10Z,13Z,16Z,19Z)-docosahexaenoyl-CoA + 0.0001 (5Z,8Z,11Z)-eicosatrienoyl-CoA + 0.0035 (5Z,8Z,11Z,14Z,17Z)-eicosapentaenoyl-CoA + 0.0001 (6Z,9Z)-octadecadienoyl-CoA + 0.0026 (6Z,9Z,12Z,15Z)-octadecatetraenoyl-CoA + 0.0001 (6Z,9Z,12Z,15Z,18Z)-tetracosapentaenoyl-CoA + 0.0001 (6Z,9Z,12Z,15Z,18Z,21Z)-tetracosahexaenoyl-CoA + 0.0001 (7Z)-octadecenoyl-CoA + 0.0001 (7Z)-tetradecenoyl-CoA + 0.0022 (7Z,10Z,13Z,16Z)-docosatetraenoyl-CoA + 0.0038 (7Z,10Z,13Z,16Z,19Z)-docosapentaenoyl-CoA + 0.0001 (8Z,11Z)-eicosadienoyl-CoA + 0.0001 (8Z,11Z,14Z,17Z)-eicosatetraenoyl-CoA + 0.0001 (9E)-octadecenoyl-CoA + 0.0001 (9E)-tetradecenoyl-CoA + 0.0001 (9Z,12Z,15Z,18Z)-tetracosatetraenoyl-CoA + 0.0001 (9Z,12Z,15Z,18Z,21Z)-tetracosapentaenoyl-CoA + 0.0001 10,13,16,19-docosatetraenoyl-CoA + 0.0001 10,13,16-docosatrienoyl-CoA + 0.0001 12,15,18,21-tetracosatetraenoyl-CoA + 0.0001 13,16,19-docosatrienoyl-CoA + 0.0001 5-tetradecenoyl-CoA + 0.014 7-hexadecenoyl-CoA + 0.0001 9-eicosenoyl-CoA + 0.0001 9-heptadecenoyl-CoA + 0.0264 arachidonyl-CoA + 0.0194 cis-vaccenoyl-CoA + 0.0141 dihomo-gamma-linolenoyl-CoA + 0.0001 docosanoyl-CoA + 0.0001 eicosanoyl-CoA + 0.0081 gamma-linolenoyl-CoA + 0.0001 heneicosanoyl-CoA + 0.0001 heptadecanoyl-CoA + 0.0001 hexacosanoyl-CoA + 0.0001 hexacosenoyl-CoA + 0.0001 lauroyl-CoA + 0.0023 linolenoyl-CoA + 0.278 linoleoyl-CoA + 0.003 myristoyl-CoA + 0.0001 nonadecanoyl-CoA + 0.4519 oleoyl-CoA + 0.0001 palmitoleoyl-CoA + 0.0849 palmitoyl-CoA + 0.0001 pentadecanoyl-CoA + 0.0584 stearoyl-CoA + 0.0001 tetracosanoyl-CoA + 0.0001 tricosanoyl-CoA + 0.0001 tridecanoyl-CoA => acyl-CoA-LD-TG3 pool in the cytosol. HMR_0547, no gene assigned.
- 0.0005 (10Z)-heptadecenoyl-CoA + 0.0005 (11Z)-docosenoyl-CoA + 0.0005 (11Z)-eicosenoyl-CoA + 0.0005 (11Z,14Z)-eicosadienoyl-CoA + 0.0005 (11Z,14Z,17Z)-eicosatrienoyl-CoA + 0.0005 (13Z)-docosenoyl-CoA + 0.0005 (13Z)-eicosenoyl-CoA + 0.0005 (13Z)-octadecenoyl-CoA + 0.0005 (13Z,16Z)-docosadienoyl-CoA + 0.0005 (15Z)-tetracosenoyl-CoA + 0.0039 (4Z,7Z,10Z,13Z,16Z)-docosapentaenoyl-CoA + 0.0252 (4Z,7Z,10Z,13Z,16Z,19Z)-docosahexaenoyl-CoA + 0.0005 (5Z,8Z,11Z)-eicosatrienoyl-CoA + 0.0109 (5Z,8Z,11Z,14Z,17Z)-eicosapentaenoyl-CoA + 0.0005 (6Z,9Z)-octadecadienoyl-CoA + 0.0026 (6Z,9Z,12Z,15Z)-octadecatetraenoyl-CoA + 0.0005 (6Z,9Z,12Z,15Z,18Z)-tetracosapentaenoyl-CoA + 0.0005 (6Z,9Z,12Z,15Z,18Z,21Z)-tetracosahexaenoyl-CoA + 0.0005 (7Z)-octadecenoyl-CoA + 0.0005 (7Z)-tetradecenoyl-CoA + 0.0011 (7Z,10Z,13Z,16Z)-docosatetraenoyl-CoA + 0.0056 (7Z,10Z,13Z,16Z,19Z)-docosapentaenoyl-CoA + 0.0005 (8Z,11Z)-eicosadienoyl-CoA + 0.0178 (8Z,11Z,14Z,17Z)-eicosatetraenoyl-CoA + 0.0005 (9E)-octadecenoyl-CoA + 0.0005 (9E)-tetradecenoyl-CoA + 0.0005 (9Z,12Z,15Z,18Z)-tetracosatetraenoyl-CoA + 0.0005 (9Z,12Z,15Z,18Z,21Z)-tetracosapentaenoyl-CoA + 0.0005 10,13,16,19-docosatetraenoyl-CoA + 0.0005 10,13,16-docosatrienoyl-CoA + 0.0005 12,15,18,21-tetracosatetraenoyl-CoA + 0.0005 13,16,19-docosatrienoyl-CoA + 0.0005 5-tetradecenoyl-CoA + 0.0105 7-hexadecenoyl-CoA + 0.0005 9-eicosenoyl-CoA + 0.0005 9-heptadecenoyl-CoA + 0.0709 arachidonyl-CoA + 0.0271 cis-vaccenoyl-CoA + 0.0228 dihomo-gamma-linolenoyl-CoA + 0.0005 docosanoyl-CoA + 0.0005 eicosanoyl-CoA + 0.0036 gamma-linolenoyl-CoA + 0.0005 heneicosanoyl-CoA + 0.0005 heptadecanoyl-CoA + 0.0005 hexacosanoyl-CoA + 0.0005 hexacosenoyl-CoA + 0.0005 lauroyl-CoA + 0.0047 linolenoyl-CoA + 0.2479 linoleoyl-CoA + 0.0054 myristoyl-CoA + 0.0005 nonadecanoyl-CoA + 0.1143 oleoyl-CoA + 0.0005 palmitoleoyl-CoA + 0.2781 palmitoyl-CoA + 0.0005 pentadecanoyl-CoA + 0.1271 stearoyl-CoA + 0.0005 tetracosanoyl-CoA + 0.0005 tricosanoyl-CoA + 0.0005 tridecanoyl-CoA => acyl-CoA-LD-PC pool in the cytosol. HMR_0548, no gene assigned.
- 0.0005 (10Z)-heptadecenoyl-CoA + 0.0005 (11Z)-docosenoyl-CoA + 0.0005 (11Z)-eicosenoyl-CoA + 0.0005 (11Z,14Z)-eicosadienoyl-CoA + 0.0005 (11Z,14Z,17Z)-eicosatrienoyl-CoA + 0.0005 (13Z)-docosenoyl-CoA + 0.0005 (13Z)-eicosenoyl-CoA + 0.0005 (13Z)-octadecenoyl-CoA + 0.0005 (13Z,16Z)-docosadienoyl-CoA + 0.0005 (15Z)-tetracosenoyl-CoA + 0.0052 (4Z,7Z,10Z,13Z,16Z)-docosapentaenoyl-CoA + 0.0459 (4Z,7Z,10Z,13Z,16Z,19Z)-docosahexaenoyl-CoA + 0.0005 (5Z,8Z,11Z)-eicosatrienoyl-CoA + 0.0221 (5Z,8Z,11Z,14Z,17Z)-eicosapentaenoyl-CoA + 0.0005 (6Z,9Z)-octadecadienoyl-CoA + 0.0025 (6Z,9Z,12Z,15Z)-octadecatetraenoyl-CoA + 0.0005 (6Z,9Z,12Z,15Z,18Z)-tetracosapentaenoyl-CoA + 0.0005 (6Z,9Z,12Z,15Z,18Z,21Z)-tetracosahexaenoyl-CoA + 0.0005 (7Z)-octadecenoyl-CoA + 0.0005 (7Z)-tetradecenoyl-CoA + 0.0007 (7Z,10Z,13Z,16Z)-docosatetraenoyl-CoA + 0.0067 (7Z,10Z,13Z,16Z,19Z)-docosapentaenoyl-CoA + 0.0005 (8Z,11Z)-eicosadienoyl-CoA + 0.0163 (8Z,11Z,14Z,17Z)-eicosatetraenoyl-CoA + 0.0005 (9E)-octadecenoyl-CoA + 0.0005 (9E)-tetradecenoyl-CoA + 0.0005 (9Z,12Z,15Z,18Z)-tetracosatetraenoyl-CoA + 0.0005 (9Z,12Z,15Z,18Z,21Z)-tetracosapentaenoyl-CoA + 0.0005 10,13,16,19-docosatetraenoyl-CoA + 0.0005 10,13,16-docosatrienoyl-CoA + 0.0005 12,15,18,21-tetracosatetraenoyl-CoA + 0.0005 13,16,19-docosatrienoyl-CoA + 0.0005 5-tetradecenoyl-CoA + 0.0327 7-hexadecenoyl-CoA + 0.0005 9-eicosenoyl-CoA + 0.0005 9-heptadecenoyl-CoA + 0.2125 arachidonyl-CoA + 0.0285 cis-vaccenoyl-CoA + 0.0411 dihomo-gamma-linolenoyl-CoA + 0.0005 docosanoyl-CoA + 0.0005 eicosanoyl-CoA + 0.0011 gamma-linolenoyl-CoA + 0.0005 heneicosanoyl-CoA + 0.0005 heptadecanoyl-CoA + 0.0005 hexacosanoyl-CoA + 0.0005 hexacosenoyl-CoA + 0.0005 lauroyl-CoA + 0.0166 linolenoyl-CoA + 0.1312 linoleoyl-CoA + 0.0319 myristoyl-CoA + 0.0005 nonadecanoyl-CoA + 0.0619 oleoyl-CoA + 0.0005 palmitoleoyl-CoA + 0.1243 palmitoyl-CoA + 0.0005 pentadecanoyl-CoA + 0.1983 stearoyl-CoA + 0.0005 tetracosanoyl-CoA + 0.0005 tricosanoyl-CoA + 0.0005 tridecanoyl-CoA => acyl-CoA-LD-PE pool in the cytosol. HMR_0549, no gene assigned.
- 0.0005 (10Z)-heptadecenoyl-CoA + 0.0005 (11Z)-docosenoyl-CoA + 0.0005 (11Z)-eicosenoyl-CoA + 0.0005 (11Z,14Z)-eicosadienoyl-CoA + 0.0005 (11Z,14Z,17Z)-eicosatrienoyl-CoA + 0.0005 (13Z)-docosenoyl-CoA + 0.0005 (13Z)-eicosenoyl-CoA + 0.0005 (13Z)-octadecenoyl-CoA + 0.0005 (13Z,16Z)-docosadienoyl-CoA + 0.0005 (15Z)-tetracosenoyl-CoA + 0.0055 (4Z,7Z,10Z,13Z,16Z)-docosapentaenoyl-CoA + 0.0931 (4Z,7Z,10Z,13Z,16Z,19Z)-docosahexaenoyl-CoA + 0.0005 (5Z,8Z,11Z)-eicosatrienoyl-CoA + 0.0286 (5Z,8Z,11Z,14Z,17Z)-eicosapentaenoyl-CoA + 0.0005 (6Z,9Z)-octadecadienoyl-CoA + 0.0025 (6Z,9Z,12Z,15Z)-octadecatetraenoyl-CoA + 0.0005 (6Z,9Z,12Z,15Z,18Z)-tetracosapentaenoyl-CoA + 0.0005 (6Z,9Z,12Z,15Z,18Z,21Z)-tetracosahexaenoyl-CoA + 0.0005 (7Z)-octadecenoyl-CoA + 0.0005 (7Z)-tetradecenoyl-CoA + 0.0043 (7Z,10Z,13Z,16Z)-docosatetraenoyl-CoA + 0.0329 (7Z,10Z,13Z,16Z,19Z)-docosapentaenoyl-CoA + 0.0005 (8Z,11Z)-eicosadienoyl-CoA + 0.0174 (8Z,11Z,14Z,17Z)-eicosatetraenoyl-CoA + 0.0005 (9E)-octadecenoyl-CoA + 0.0005 (9E)-tetradecenoyl-CoA + 0.0005 (9Z,12Z,15Z,18Z)-tetracosatetraenoyl-CoA + 0.0005 (9Z,12Z,15Z,18Z,21Z)-tetracosapentaenoyl-CoA + 0.0005 10,13,16,19-docosatetraenoyl-CoA + 0.0005 10,13,16-docosatrienoyl-CoA + 0.0005 12,15,18,21-tetracosatetraenoyl-CoA + 0.0005 13,16,19-docosatrienoyl-CoA + 0.0005 5-tetradecenoyl-CoA + 0.0058 7-hexadecenoyl-CoA + 0.0005 9-eicosenoyl-CoA + 0.0005 9-heptadecenoyl-CoA + 0.2005 arachidonyl-CoA + 0.0131 cis-vaccenoyl-CoA + 0.0089 dihomo-gamma-linolenoyl-CoA + 0.0005 docosanoyl-CoA + 0.0005 eicosanoyl-CoA + 0.0011 gamma-linolenoyl-CoA + 0.0005 heneicosanoyl-CoA + 0.0005 heptadecanoyl-CoA + 0.0005 hexacosanoyl-CoA + 0.0005 hexacosenoyl-CoA + 0.0005 lauroyl-CoA + 0.0035 linolenoyl-CoA + 0.0177 linoleoyl-CoA + 0.0055 myristoyl-CoA + 0.0005 nonadecanoyl-CoA + 0.0323 oleoyl-CoA + 0.0005 palmitoleoyl-CoA + 0.0337 palmitoyl-CoA + 0.0005 pentadecanoyl-CoA + 0.4731 stearoyl-CoA + 0.0005 tetracosanoyl-CoA + 0.0005 tricosanoyl-CoA + 0.0005 tridecanoyl-CoA => acyl-CoA-LD-PS pool in the cytosol. HMR_0550, no gene assigned.
- 0.0005 (10Z)-heptadecenoyl-CoA + 0.0005 (11Z)-docosenoyl-CoA + 0.0005 (11Z)-eicosenoyl-CoA + 0.0005 (11Z,14Z)-eicosadienoyl-CoA + 0.0005 (11Z,14Z,17Z)-eicosatrienoyl-CoA + 0.0005 (13Z)-docosenoyl-CoA + 0.0005 (13Z)-eicosenoyl-CoA + 0.0005 (13Z)-octadecenoyl-CoA + 0.0005 (13Z,16Z)-docosadienoyl-CoA + 0.0005 (15Z)-tetracosenoyl-CoA + 0.0124 (4Z,7Z,10Z,13Z,16Z)-docosapentaenoyl-CoA + 0.0269 (4Z,7Z,10Z,13Z,16Z,19Z)-docosahexaenoyl-CoA + 0.0005 (5Z,8Z,11Z)-eicosatrienoyl-CoA + 0.0043 (5Z,8Z,11Z,14Z,17Z)-eicosapentaenoyl-CoA + 0.0005 (6Z,9Z)-octadecadienoyl-CoA + 0.0027 (6Z,9Z,12Z,15Z)-octadecatetraenoyl-CoA + 0.0005 (6Z,9Z,12Z,15Z,18Z)-tetracosapentaenoyl-CoA + 0.0005 (6Z,9Z,12Z,15Z,18Z,21Z)-tetracosahexaenoyl-CoA + 0.0005 (7Z)-octadecenoyl-CoA + 0.0005 (7Z)-tetradecenoyl-CoA + 0.0031 (7Z,10Z,13Z,16Z)-docosatetraenoyl-CoA + 0.0101 (7Z,10Z,13Z,16Z,19Z)-docosapentaenoyl-CoA + 0.0005 (8Z,11Z)-eicosadienoyl-CoA + 0.0179 (8Z,11Z,14Z,17Z)-eicosatetraenoyl-CoA + 0.0005 (9E)-octadecenoyl-CoA + 0.0005 (9E)-tetradecenoyl-CoA + 0.0005 (9Z,12Z,15Z,18Z)-tetracosatetraenoyl-CoA + 0.0005 (9Z,12Z,15Z,18Z,21Z)-tetracosapentaenoyl-CoA + 0.0005 10,13,16,19-docosatetraenoyl-CoA + 0.0005 10,13,16-docosatrienoyl-CoA + 0.0005 12,15,18,21-tetracosatetraenoyl-CoA + 0.0005 13,16,19-docosatrienoyl-CoA + 0.0005 5-tetradecenoyl-CoA + 0.0053 7-hexadecenoyl-CoA + 0.0005 9-eicosenoyl-CoA + 0.0005 9-heptadecenoyl-CoA + 0.2118 arachidonyl-CoA + 0.0266 cis-vaccenoyl-CoA + 0.0228 dihomo-gamma-linolenoyl-CoA + 0.0005 docosanoyl-CoA + 0.0005 eicosanoyl-CoA + 0.0012 gamma-linolenoyl-CoA + 0.0005 heneicosanoyl-CoA + 0.0005 heptadecanoyl-CoA + 0.0005 hexacosanoyl-CoA + 0.0005 hexacosenoyl-CoA + 0.0005 lauroyl-CoA + 0.0019 linolenoyl-CoA + 0.0678 linoleoyl-CoA + 0.0056 myristoyl-CoA + 0.0005 nonadecanoyl-CoA + 0.136 oleoyl-CoA + 0.0005 palmitoleoyl-CoA + 0.0678 palmitoyl-CoA + 0.0005 pentadecanoyl-CoA + 0.3553 stearoyl-CoA + 0.0005 tetracosanoyl-CoA + 0.0005 tricosanoyl-CoA + 0.0005 tridecanoyl-CoA => acyl-CoA-LD-PI pool in the cytosol. HMR_0551, no gene assigned.
- 0.0001 (10Z)-heptadecenoyl-CoA + 0.0001 (11Z)-docosenoyl-CoA + 0.0001 (11Z)-eicosenoyl-CoA + 0.0001 (11Z,14Z)-eicosadienoyl-CoA + 0.0001 (11Z,14Z,17Z)-eicosatrienoyl-CoA + 0.0001 (13Z)-docosenoyl-CoA + 0.0001 (13Z)-eicosenoyl-CoA + 0.0001 (13Z)-octadecenoyl-CoA + 0.0001 (13Z,16Z)-docosadienoyl-CoA + 0.0001 (15Z)-tetracosenoyl-CoA + 0.0016 (4Z,7Z,10Z,13Z,16Z)-docosapentaenoyl-CoA + 0.0081 (4Z,7Z,10Z,13Z,16Z,19Z)-docosahexaenoyl-CoA + 0.0001 (5Z,8Z,11Z)-eicosatrienoyl-CoA + 0.0003 (5Z,8Z,11Z,14Z,17Z)-eicosapentaenoyl-CoA + 0.0001 (6Z,9Z)-octadecadienoyl-CoA + 0.0025 (6Z,9Z,12Z,15Z)-octadecatetraenoyl-CoA + 0.0001 (6Z,9Z,12Z,15Z,18Z)-tetracosapentaenoyl-CoA + 0.0001 (6Z,9Z,12Z,15Z,18Z,21Z)-tetracosahexaenoyl-CoA + 0.0001 (7Z)-octadecenoyl-CoA + 0.0001 (7Z)-tetradecenoyl-CoA + 0.0032 (7Z,10Z,13Z,16Z)-docosatetraenoyl-CoA + 0.0018 (7Z,10Z,13Z,16Z,19Z)-docosapentaenoyl-CoA + 0.0001 (8Z,11Z)-eicosadienoyl-CoA + 0.0001 (8Z,11Z,14Z,17Z)-eicosatetraenoyl-CoA + 0.0001 (9E)-octadecenoyl-CoA + 0.0001 (9E)-tetradecenoyl-CoA + 0.0001 (9Z,12Z,15Z,18Z)-tetracosatetraenoyl-CoA + 0.0001 (9Z,12Z,15Z,18Z,21Z)-tetracosapentaenoyl-CoA + 0.0001 10,13,16,19-docosatetraenoyl-CoA + 0.0001 10,13,16-docosatrienoyl-CoA + 0.0001 12,15,18,21-tetracosatetraenoyl-CoA + 0.0001 13,16,19-docosatrienoyl-CoA + 0.0001 5-tetradecenoyl-CoA + 0.0229 7-hexadecenoyl-CoA + 0.0001 9-eicosenoyl-CoA + 0.0001 9-heptadecenoyl-CoA + 0.0521 arachidonyl-CoA + 0.0217 cis-vaccenoyl-CoA + 0.0023 dihomo-gamma-linolenoyl-CoA + 0.0001 docosanoyl-CoA + 0.0001 eicosanoyl-CoA + 0.003 gamma-linolenoyl-CoA + 0.0001 heneicosanoyl-CoA + 0.0001 heptadecanoyl-CoA + 0.0001 hexacosanoyl-CoA + 0.0001 hexacosenoyl-CoA + 0.0001 lauroyl-CoA + 0.0119 linolenoyl-CoA + 0.281 linoleoyl-CoA + 0.0024 myristoyl-CoA + 0.0001 nonadecanoyl-CoA + 0.4226 oleoyl-CoA + 0.0001 palmitoleoyl-CoA + 0.12 palmitoyl-CoA + 0.0001 pentadecanoyl-CoA + 0.0384 stearoyl-CoA + 0.0001 tetracosanoyl-CoA + 0.0001 tricosanoyl-CoA + 0.0001 tridecanoyl-CoA => acyl-CoA-bile-PC pool in the cytosol. HMR_0553, no gene assigned.
- 0.0005 1-acylglycerol-3P-10,13,16,19-doco + 0.0005 1-acylglycerol-3P-10,13,16-docosa + 0.0005 1-acylglycerol-3P-10-heptade + 0.0005 1-acylglycerol-3P-11,14,17-eico + 0.0005 1-acylglycerol-3P-11,14-eicosa + 0.0005 1-acylglycerol-3P-11-docose + 0.0005 1-acylglycerol-3P-11-eico + 0.0005 1-acylglycerol-3P-12,15,18,21-tetra + 0.0005 1-acylglycerol-3P-13,16,19-doco + 0.0005 1-acylglycerol-3P-13,16-docosa + 0.0005 1-acylglycerol-3P-13-docose + 0.0005 1-acylglycerol-3P-13-eicose + 0.0005 1-acylglycerol-3P-13-octade + 0.0005 1-acylglycerol-3P-15-tetra + 0.0269 1-acylglycerol-3P-4,7,10,13,16,19-doco + 0.0124 1-acylglycerol-3P-4,7,10,13,16-docosa + 0.0043 1-acylglycerol-3P-5,8,11,14,17-eico + 0.0005 1-acylglycerol-3P-5,8,11-eico + 0.0005 1-acylglycerol-3P-5-tetrade + 0.0005 1-acylglycerol-3P-6,9,12,15,18,21-tetra + 0.0005 1-acylglycerol-3P-6,9,12,15,18-tetraco + 0.0027 1-acylglycerol-3P-6,9,12,15-octa + 0.0005 1-acylglycerol-3P-6,9-octa + 0.0101 1-acylglycerol-3P-7,10,13,16,19-docosa + 0.0031 1-acylglycerol-3P-7,10,13,16-docosa + 0.0053 1-acylglycerol-3P-7-hexade + 0.0005 1-acylglycerol-3P-7-octade + 0.0005 1-acylglycerol-3P-7-tetrade + 0.0179 1-acylglycerol-3P-8,11,14,17-eico + 0.0005 1-acylglycerol-3P-8,11-eico + 0.0005 1-acylglycerol-3P-9,12,15,18,21-tetra + 0.0005 1-acylglycerol-3P-9,12,15,18-tetraco + 0.0005 1-acylglycerol-3P-9-eicose + 0.0005 1-acylglycerol-3P-9-heptade + 0.0005 1-acylglycerol-3P-9-octade + 0.0005 1-acylglycerol-3P-9-tetrade + 0.2118 1-acylglycerol-3P-arach + 0.0266 1-acylglycerol-3P-cis-vac + 0.0228 1-acylglycerol-3P-dihomo-gamma + 0.0005 1-acylglycerol-3P-docosa + 0.0005 1-acylglycerol-3P-eico + 0.0012 1-acylglycerol-3P-gamma-lin + 0.0005 1-acylglycerol-3P-heneico + 0.0005 1-acylglycerol-3P-heptade + 0.0005 1-acylglycerol-3P-hexacosa + 0.0005 1-acylglycerol-3P-hexecose + 0.0005 1-acylglycerol-3P-laur + 0.0678 1-acylglycerol-3P-lin + 0.0019 1-acylglycerol-3P-linolen + 0.0056 1-acylglycerol-3P-myrist + 0.0005 1-acylglycerol-3P-nanode + 0.136 1-acylglycerol-3P-ol + 0.0678 1-acylglycerol-3P-palm + 0.0005 1-acylglycerol-3P-palmn + 0.0005 1-acylglycerol-3P-pentade + 0.3553 1-acylglycerol-3P-stea + 0.0005 1-acylglycerol-3P-tetraco + 0.0005 1-acylglycerol-3P-trico + 0.0005 1-acylglycerol-3P-tridec => 1-acylglycerol-3P-LD-PI pool in the cytosol. HMR_0559, no gene assigned.
- 0.002 1-acylglycerol-3P-10,13,16,19-doco + 0.002 1-acylglycerol-3P-10,13,16-docosa + 0.002 1-acylglycerol-3P-10-heptade + 0.002 1-acylglycerol-3P-11,14,17-eico + 0.002 1-acylglycerol-3P-11,14-eicosa + 0.002 1-acylglycerol-3P-11-docose + 0.002 1-acylglycerol-3P-11-eico + 0.002 1-acylglycerol-3P-12,15,18,21-tetra + 0.002 1-acylglycerol-3P-13,16,19-doco + 0.002 1-acylglycerol-3P-13,16-docosa + 0.002 1-acylglycerol-3P-13-docose + 0.002 1-acylglycerol-3P-13-eicose + 0.002 1-acylglycerol-3P-13-octade + 0.002 1-acylglycerol-3P-15-tetra + 0.003 1-acylglycerol-3P-4,7,10,13,16,19-doco + 0.002 1-acylglycerol-3P-4,7,10,13,16-docosa + 0.0068 1-acylglycerol-3P-5,8,11,14,17-eico + 0.002 1-acylglycerol-3P-5,8,11-eico + 0.002 1-acylglycerol-3P-5-tetrade + 0.002 1-acylglycerol-3P-6,9,12,15,18,21-tetra + 0.002 1-acylglycerol-3P-6,9,12,15,18-tetraco + 0.002 1-acylglycerol-3P-6,9,12,15-octa + 0.002 1-acylglycerol-3P-6,9-octa + 0.002 1-acylglycerol-3P-7,10,13,16,19-docosa + 0.002 1-acylglycerol-3P-7,10,13,16-docosa + 0.0358 1-acylglycerol-3P-7-hexade + 0.002 1-acylglycerol-3P-7-octade + 0.002 1-acylglycerol-3P-7-tetrade + 0.002 1-acylglycerol-3P-8,11,14,17-eico + 0.002 1-acylglycerol-3P-8,11-eico + 0.002 1-acylglycerol-3P-9,12,15,18,21-tetra + 0.002 1-acylglycerol-3P-9,12,15,18-tetraco + 0.002 1-acylglycerol-3P-9-eicose + 0.002 1-acylglycerol-3P-9-heptade + 0.002 1-acylglycerol-3P-9-octade + 0.002 1-acylglycerol-3P-9-tetrade + 0.0136 1-acylglycerol-3P-arach + 0.0453 1-acylglycerol-3P-cis-vac + 0.002 1-acylglycerol-3P-dihomo-gamma + 0.002 1-acylglycerol-3P-docosa + 0.002 1-acylglycerol-3P-eico + 0.002 1-acylglycerol-3P-gamma-lin + 0.002 1-acylglycerol-3P-heneico + 0.002 1-acylglycerol-3P-heptade + 0.002 1-acylglycerol-3P-hexacosa + 0.002 1-acylglycerol-3P-hexecose + 0.002 1-acylglycerol-3P-laur + 0.025 1-acylglycerol-3P-lin + 0.0075 1-acylglycerol-3P-linolen + 0.011 1-acylglycerol-3P-myrist + 0.002 1-acylglycerol-3P-nanode + 0.061 1-acylglycerol-3P-ol + 0.557 1-acylglycerol-3P-palm + 0.002 1-acylglycerol-3P-palmn + 0.002 1-acylglycerol-3P-pentade + 0.138 1-acylglycerol-3P-stea + 0.002 1-acylglycerol-3P-tetraco + 0.002 1-acylglycerol-3P-trico + 0.002 1-acylglycerol-3P-tridec => 1-acylglycerol-3P-LD-SM pool in the cytosol. HMR_0560, no gene assigned.
- 0.0001 1-acylglycerol-3P-10,13,16,19-doco + 0.0001 1-acylglycerol-3P-10,13,16-docosa + 0.0001 1-acylglycerol-3P-10-heptade + 0.0001 1-acylglycerol-3P-11,14,17-eico + 0.0001 1-acylglycerol-3P-11,14-eicosa + 0.0001 1-acylglycerol-3P-11-docose + 0.0001 1-acylglycerol-3P-11-eico + 0.0001 1-acylglycerol-3P-12,15,18,21-tetra + 0.0001 1-acylglycerol-3P-13,16,19-doco + 0.0001 1-acylglycerol-3P-13,16-docosa + 0.0001 1-acylglycerol-3P-13-docose + 0.0001 1-acylglycerol-3P-13-eicose + 0.0001 1-acylglycerol-3P-13-octade + 0.0001 1-acylglycerol-3P-15-tetra + 0.0081 1-acylglycerol-3P-4,7,10,13,16,19-doco + 0.0016 1-acylglycerol-3P-4,7,10,13,16-docosa + 0.0003 1-acylglycerol-3P-5,8,11,14,17-eico + 0.0001 1-acylglycerol-3P-5,8,11-eico + 0.0001 1-acylglycerol-3P-5-tetrade + 0.0001 1-acylglycerol-3P-6,9,12,15,18,21-tetra + 0.0001 1-acylglycerol-3P-6,9,12,15,18-tetraco + 0.0025 1-acylglycerol-3P-6,9,12,15-octa + 0.0001 1-acylglycerol-3P-6,9-octa + 0.0018 1-acylglycerol-3P-7,10,13,16,19-docosa + 0.0032 1-acylglycerol-3P-7,10,13,16-docosa + 0.0229 1-acylglycerol-3P-7-hexade + 0.0001 1-acylglycerol-3P-7-octade + 0.0001 1-acylglycerol-3P-7-tetrade + 0.0001 1-acylglycerol-3P-8,11,14,17-eico + 0.0001 1-acylglycerol-3P-8,11-eico + 0.0001 1-acylglycerol-3P-9,12,15,18,21-tetra + 0.0001 1-acylglycerol-3P-9,12,15,18-tetraco + 0.0001 1-acylglycerol-3P-9-eicose + 0.0001 1-acylglycerol-3P-9-heptade + 0.0001 1-acylglycerol-3P-9-octade + 0.0001 1-acylglycerol-3P-9-tetrade + 0.0521 1-acylglycerol-3P-arach + 0.0217 1-acylglycerol-3P-cis-vac + 0.0023 1-acylglycerol-3P-dihomo-gamma + 0.0001 1-acylglycerol-3P-docosa + 0.0001 1-acylglycerol-3P-eico + 0.003 1-acylglycerol-3P-gamma-lin + 0.0001 1-acylglycerol-3P-heneico + 0.0001 1-acylglycerol-3P-heptade + 0.0001 1-acylglycerol-3P-hexacosa + 0.0001 1-acylglycerol-3P-hexecose + 0.0001 1-acylglycerol-3P-laur + 0.281 1-acylglycerol-3P-lin + 0.0119 1-acylglycerol-3P-linolen + 0.0024 1-acylglycerol-3P-myrist + 0.0001 1-acylglycerol-3P-nanode + 0.4226 1-acylglycerol-3P-ol + 0.12 1-acylglycerol-3P-palm + 0.0001 1-acylglycerol-3P-palmn + 0.0001 1-acylglycerol-3P-pentade + 0.0384 1-acylglycerol-3P-stea + 0.0001 1-acylglycerol-3P-tetraco + 0.0001 1-acylglycerol-3P-trico + 0.0001 1-acylglycerol-3P-tridec => 1-acylglycerol-3P-bile-PC pool in the cytosol. HMR_0561, no gene assigned.
- LDL remnant => 25 2-lysolecithin pool + apoB100 + 110 CDP-diacylglycerol-LD-PI pool + 425 PC-LD pool + 30 PE-LD pool + 160 SM pool in the lysosome. HMR_5238, no gene assigned.
- chylomicron remnant [lysosome] => 2-lysolecithin pool [lysosome] + apoB48 [lysosome] + apoE [lysosome] + 2 cholesterol [lysosome] + 3 cholesterol-ester pool [lysosome] + PC-LD pool [lysosome] + PE-LD pool [lysosome] + PI pool [lysosome] + PS-LD pool [lysosome] + SM pool [cytosol] + 90 TAG-LD pool [lysosome]. HMR_5247, no gene assigned.
- 0.19 1,2-diacylglycerol-LD-TAG pool + 0.0014 1-acyl-PE pool + 0.0024 1-radyl-2-acyl-sn-glycero-3-phosphocholine + 0.0006 2-lysolecithin pool + 0.005 cholesterol + 0.34 cholesterol-ester pool + 0.005 fatty acid-LD-TG1 pool + 0.0008 O-1-alk-1-enyl-2-acyl-sn-glycero-3-phosphoethanolamine + 0.0092 PC-LD pool + 0.0034 PE-LD pool + 0.0016 PI pool + 0.0002 PS-LD pool + 0.0004 SM pool + 0.44 TAG-LD pool => lipid droplet in the cytosol. HMR_0031, encoded by PLIN3 or PLIN2 or PLIN4 or BSCL2 or FITM2.
- lipid droplet => pmet_HMR_0032 in the cytosol. (arm), encoded by PRKACA or PRKACB or PPP1CA or PPP1CC or PPP1CB.
- 0.00050186 prot_P17612 [extracellular] + pmet_HMR_0032 [cytosol] => 0.19 1,2-diacylglycerol-LD-TAG pool [cytosol] + 0.0014 1-acyl-PE pool [cytosol] + 0.0024 1-radyl-2-acyl-sn-glycero-3-phosphocholine [cytosol] + 0.0006 2-lysolecithin pool [cytosol] + 0.005 cholesterol [cytosol] + 0.34 cholesterol-ester pool [cytosol] + 0.005 fatty acid-LD-TG1 pool [cytosol] + 0.0008 O-1-alk-1-enyl-2-acyl-sn-glycero-3-phosphoethanolamine [cytosol] + 0.0092 PC-LD pool [cytosol] + 0.0034 PE-LD pool [cytosol] + 0.0016 PI pool [cytosol] + 0.0002 PS-LD pool [cytosol] + 0.0004 SM pool [cytosol] + 0.44 TAG-LD pool [cytosol]. (No1), encoded by PRKACA.
- 0.00050186 prot_P22694 [extracellular] + pmet_HMR_0032 [cytosol] => 0.19 1,2-diacylglycerol-LD-TAG pool [cytosol] + 0.0014 1-acyl-PE pool [cytosol] + 0.0024 1-radyl-2-acyl-sn-glycero-3-phosphocholine [cytosol] + 0.0006 2-lysolecithin pool [cytosol] + 0.005 cholesterol [cytosol] + 0.34 cholesterol-ester pool [cytosol] + 0.005 fatty acid-LD-TG1 pool [cytosol] + 0.0008 O-1-alk-1-enyl-2-acyl-sn-glycero-3-phosphoethanolamine [cytosol] + 0.0092 PC-LD pool [cytosol] + 0.0034 PE-LD pool [cytosol] + 0.0016 PI pool [cytosol] + 0.0002 PS-LD pool [cytosol] + 0.0004 SM pool [cytosol] + 0.44 TAG-LD pool [cytosol]. (No2), encoded by PRKACB.
- 1.634e-06 prot_P62136 [extracellular] + pmet_HMR_0032 [cytosol] => 0.19 1,2-diacylglycerol-LD-TAG pool [cytosol] + 0.0014 1-acyl-PE pool [cytosol] + 0.0024 1-radyl-2-acyl-sn-glycero-3-phosphocholine [cytosol] + 0.0006 2-lysolecithin pool [cytosol] + 0.005 cholesterol [cytosol] + 0.34 cholesterol-ester pool [cytosol] + 0.005 fatty acid-LD-TG1 pool [cytosol] + 0.0008 O-1-alk-1-enyl-2-acyl-sn-glycero-3-phosphoethanolamine [cytosol] + 0.0092 PC-LD pool [cytosol] + 0.0034 PE-LD pool [cytosol] + 0.0016 PI pool [cytosol] + 0.0002 PS-LD pool [cytosol] + 0.0004 SM pool [cytosol] + 0.44 TAG-LD pool [cytosol]. (No3), encoded by PPP1CA.
- 1.634e-06 prot_P36873 [extracellular] + pmet_HMR_0032 [cytosol] => 0.19 1,2-diacylglycerol-LD-TAG pool [cytosol] + 0.0014 1-acyl-PE pool [cytosol] + 0.0024 1-radyl-2-acyl-sn-glycero-3-phosphocholine [cytosol] + 0.0006 2-lysolecithin pool [cytosol] + 0.005 cholesterol [cytosol] + 0.34 cholesterol-ester pool [cytosol] + 0.005 fatty acid-LD-TG1 pool [cytosol] + 0.0008 O-1-alk-1-enyl-2-acyl-sn-glycero-3-phosphoethanolamine [cytosol] + 0.0092 PC-LD pool [cytosol] + 0.0034 PE-LD pool [cytosol] + 0.0016 PI pool [cytosol] + 0.0002 PS-LD pool [cytosol] + 0.0004 SM pool [cytosol] + 0.44 TAG-LD pool [cytosol]. (No4), encoded by PPP1CC.
- 1.634e-06 prot_P62140 [extracellular] + pmet_HMR_0032 [cytosol] => 0.19 1,2-diacylglycerol-LD-TAG pool [cytosol] + 0.0014 1-acyl-PE pool [cytosol] + 0.0024 1-radyl-2-acyl-sn-glycero-3-phosphocholine [cytosol] + 0.0006 2-lysolecithin pool [cytosol] + 0.005 cholesterol [cytosol] + 0.34 cholesterol-ester pool [cytosol] + 0.005 fatty acid-LD-TG1 pool [cytosol] + 0.0008 O-1-alk-1-enyl-2-acyl-sn-glycero-3-phosphoethanolamine [cytosol] + 0.0092 PC-LD pool [cytosol] + 0.0034 PE-LD pool [cytosol] + 0.0016 PI pool [cytosol] + 0.0002 PS-LD pool [cytosol] + 0.0004 SM pool [cytosol] + 0.44 TAG-LD pool [cytosol]. (No5), encoded by PPP1CB.
- 0.0778 alanine + 0.0531 arginine + 0.0373 asparagine + 0.0547 aspartate + 0.014 cysteine + 0.0778 glutamate + 0.0442 glutamine + 0.0697 glycine + 0.0205 histidine + 0.0502 isoleucine + 0.095 leucine + 0.0716 lysine + 0.023 methionine + 0.0363 phenylalanine + 0.0499 proline + 0.0679 serine + 0.0526 threonine + 0.0096 tryptophan + 0.0274 tyrosine + 0.0674 valine => protein pool in the cytosol. HMR_10016, no gene assigned.
- 0.41 choline + CTP + 0.38 ethanolamine + 0.1 inositol + 0.11 serine + phosphatidate => CMP + PPi + phosphatidyl pool in the cytosol. HMR_10018, no gene assigned.
- H2O + 3 palmitate + sn-glycerol-3-phosphate + 0.27 stearate => Pi + fatty acid pool in the cytosol. HMR_10019, no gene assigned.
- 0.004256 (S)-dihydroorotate + 0.001372 2,3-bisphospho-D-glycerate + 0.002171 3-phospho-D-glycerate + 0.002548 3-phosphoserine + 0.000168 acetyl-CoA + 0.003295 ADP + 0.004615 AKG + 0.040409 alanine + 0.000243 AMP + 0.001476 arginine + 0.001245 asparagine + 0.086401 aspartate + 0.027057 ATP + 0.003381 citrate + 0.023369 CoA + 0.005194 CTP + 0.000486 cysteine + 0.000214 dCMP + 0.009415 DHAP + 0.008772 fructose-1,6-bisphosphate + 0.000562 fructose-6-phosphate + 0.002808 fumarate + 0.000816 GAP + 0.000174 GDP + 0.003908 glucose-6-phosphate + 0.36912 glutamate + 0.099753 glutamine + 0.021499 glycine + 0.000104 GMP + 0.017868 GSH + 0.000104 GSSG + 0.00392 GTP + 0.002374 histidine + 0.000185 isocitrate + 0.010185 isoleucine + 0.010185 leucine + 0.00293 lysine + 0.008043 malate + 0.0037 methionine + 0.002907 NAD+ + 0.000434 NADH + 0.000162 NADP+ + 0.000376 NADPH + 0.004864 phenylalanine + 0.010237 phenylpyruvate + 0.007133 proline + 0.034017 pyruvate + 0.000162 ribose-5-phosphate + 0.028134 serine + 0.038748 threonine + 0.001042 tryptophan + 0.005431 tyrosine + 0.00077 UDP + 0.00883 UDP-glucose + 0.000567 UDP-glucuronate + 0.051926 UDP-N-acetylglucosamine + 0.010208 UTP + 0.008761 valine => metabolite pool in the cytosol. HMR_10020, no gene assigned.
- 0.0005 1-acylglycerol-3P-10,13,16,19-doco + 0.0005 1-acylglycerol-3P-10,13,16-docosa + 0.0005 1-acylglycerol-3P-10-heptade + 0.0005 1-acylglycerol-3P-11,14,17-eico + 0.0005 1-acylglycerol-3P-11,14-eicosa + 0.0005 1-acylglycerol-3P-11-docose + 0.0005 1-acylglycerol-3P-11-eico + 0.0005 1-acylglycerol-3P-12,15,18,21-tetra + 0.0005 1-acylglycerol-3P-13,16,19-doco + 0.0005 1-acylglycerol-3P-13,16-docosa + 0.0005 1-acylglycerol-3P-13-docose + 0.0005 1-acylglycerol-3P-13-eicose + 0.0005 1-acylglycerol-3P-13-octade + 0.0005 1-acylglycerol-3P-15-tetra + 0.0252 1-acylglycerol-3P-4,7,10,13,16,19-doco + 0.0039 1-acylglycerol-3P-4,7,10,13,16-docosa + 0.0109 1-acylglycerol-3P-5,8,11,14,17-eico + 0.0005 1-acylglycerol-3P-5,8,11-eico + 0.0005 1-acylglycerol-3P-5-tetrade + 0.0005 1-acylglycerol-3P-6,9,12,15,18,21-tetra + 0.0005 1-acylglycerol-3P-6,9,12,15,18-tetraco + 0.0026 1-acylglycerol-3P-6,9,12,15-octa + 0.0005 1-acylglycerol-3P-6,9-octa + 0.0056 1-acylglycerol-3P-7,10,13,16,19-docosa + 0.0011 1-acylglycerol-3P-7,10,13,16-docosa + 0.0105 1-acylglycerol-3P-7-hexade + 0.0005 1-acylglycerol-3P-7-octade + 0.0005 1-acylglycerol-3P-7-tetrade + 0.0178 1-acylglycerol-3P-8,11,14,17-eico + 0.0005 1-acylglycerol-3P-8,11-eico + 0.0005 1-acylglycerol-3P-9,12,15,18,21-tetra + 0.0005 1-acylglycerol-3P-9,12,15,18-tetraco + 0.0005 1-acylglycerol-3P-9-eicose + 0.0005 1-acylglycerol-3P-9-heptade + 0.0005 1-acylglycerol-3P-9-octade + 0.0005 1-acylglycerol-3P-9-tetrade + 0.0709 1-acylglycerol-3P-arach + 0.0271 1-acylglycerol-3P-cis-vac + 0.0228 1-acylglycerol-3P-dihomo-gamma + 0.0005 1-acylglycerol-3P-docosa + 0.0005 1-acylglycerol-3P-eico + 0.0036 1-acylglycerol-3P-gamma-lin + 0.0005 1-acylglycerol-3P-heneico + 0.0005 1-acylglycerol-3P-heptade + 0.0005 1-acylglycerol-3P-hexacosa + 0.0005 1-acylglycerol-3P-hexecose + 0.0005 1-acylglycerol-3P-laur + 0.2479 1-acylglycerol-3P-lin + 0.0047 1-acylglycerol-3P-linolen + 0.0054 1-acylglycerol-3P-myrist + 0.0005 1-acylglycerol-3P-nanode + 0.1143 1-acylglycerol-3P-ol + 0.2781 1-acylglycerol-3P-palm + 0.0005 1-acylglycerol-3P-palmn + 0.0005 1-acylglycerol-3P-pentade + 0.1271 1-acylglycerol-3P-stea + 0.0005 1-acylglycerol-3P-tetraco + 0.0005 1-acylglycerol-3P-trico + 0.0005 1-acylglycerol-3P-tridec => 1-acylglycerol-3P-LD-PC pool in the cytosol. HMR_0556, no gene assigned.
- 1-acylglycerol-VLDL pool + H2O => pmet_HMR_0010 in the cytosol. (arm), encoded by MGLL or ABHD12 or ABHD6.
- 0.00024582 prot_Q99685 [extracellular] + pmet_HMR_0010 [cytosol] => fatty acid-LD-TG1 pool [cytosol] + glycerol [cytosol]. (No1), encoded by MGLL.
- 0.00024582 prot_Q8N2K0 [extracellular] + pmet_HMR_0010 [cytosol] => fatty acid-LD-TG1 pool [cytosol] + glycerol [cytosol]. (No2), encoded by ABHD12.
- 0.00024582 prot_Q9BV23 [extracellular] + pmet_HMR_0010 [cytosol] => fatty acid-LD-TG1 pool [cytosol] + glycerol [cytosol]. (No3), encoded by ABHD6.

Genes: PLIN3, PLIN2, PLIN4, BSCL2, FITM2, MGLL, ABHD12, ABHD6, PRKACA, PRKACB, PPP1CA, PPP1CC, PPP1CB